One subsystem of AGORA2 Escherichia coli 97 0010, a genome-scale metabolic model of Escherichia coli 97 0010, version 2.01: 3 reactions and 12 genes.

1. Superoxide Dismutase, EC 1.15.1.1
   2 H+ + 2 superoxide => Hydrogen peroxide + O2  (cytosol)
   Genes: EC970010_RS25890 or (EC970010_RS12375 or WP_000007283.1) or (EC970010_RS06470 or EC970010_RS12325) or WP_001297064.1 or WP_001296937.1

2. hydrogen peroxide reductase (thioredoxin), EC 1.11.1.7
   Hydrogen peroxide + Reduced thioredoxin => 2 H2O + Oxidized thioredoxin  (cytosol)
   Genes: EC970010_RS25200

3. Hydrogen-Peroxide:Hydrogen-Peroxide Oxidoreductase Ec:1.11.1.6
   2 Hydrogen peroxide => 2 H2O + O2  (cytosol)
   Genes: (EC970010_RS07355 or EC970010_RS26110 or EC970010_RS12770 or WP_000488340.1) or (EC970010_RS26110 or EC970010_RS07355 or WP_000488340.1 or EC970010_RS12770)

Genes: EC970010_RS25890, EC970010_RS12375, WP_000007283.1, EC970010_RS06470, EC970010_RS12325, WP_001297064.1, WP_001296937.1, EC970010_RS25200, EC970010_RS07355, EC970010_RS26110, EC970010_RS12770, WP_000488340.1

Subsystem: ROS detoxification